Glycolysis / Gluconeogenesis in an organism or community that the file does not name
Subsystem of PstKB (ampinzonv/PstKB), a genome-scale metabolic model of an organism or community that the file does not name. It holds 43 reactions and 2 genes.
The model file names no subsystems; reactions are grouped by the subsystem or pathway that their identifiers have in BiGG, VMH, KEGG or MetaCyc, so a group may be only a fragment of its pathway.

- ATP + Pyruvate <-> H+ + ADP + Phosphoenolpyruvate in the d0. ATP:pyruvate 2-O-phosphotransferase_d0 (EC 2.7.1.40), no gene assigned.
- 2-Phospho-D-glycerate <-> H2O + Phosphoenolpyruvate in the d0. 2-phospho-D-glycerate hydro-lyase (phosphoenolpyruvate-forming)_d0 (EC 4.2.1.11), no gene assigned.
- ATP + Oxaloacetate -> ADP + CO2 + Phosphoenolpyruvate in the cytosol. ATP:oxaloacetate carboxy-lyase (transphosphorylating;phosphoenolpyruvate-forming) (EC 4.1.1.49), no gene assigned.
- ATP + Pyruvate <-> H+ + ADP + Phosphoenolpyruvate in the cytosol. ATP:pyruvate 2-O-phosphotransferase (EC 2.7.1.40), no gene assigned.
- 2-Phospho-D-glycerate <-> H2O + Phosphoenolpyruvate in the cytosol. 2-phospho-D-glycerate hydro-lyase (phosphoenolpyruvate-forming) (EC 4.2.1.11), no gene assigned.
- ATP + Oxaloacetate -> ADP + CO2 + Phosphoenolpyruvate in the n0. ATP:oxaloacetate carboxy-lyase (transphosphorylating;phosphoenolpyruvate-forming)_n0 (EC 4.1.1.49), no gene assigned.
- 2-Phospho-D-glycerate <-> H2O + Phosphoenolpyruvate in the n0. 2-phospho-D-glycerate hydro-lyase (phosphoenolpyruvate-forming)_n0 (EC 4.2.1.11), no gene assigned.
- NAD + L-Lactate <-> H+ + NADH + Pyruvate in the cytosol. (S)-Lactate:NAD+ oxidoreductase (EC 1.1.1.27), no gene assigned.
- H2O + NAD + Acetaldehyde -> 2 H+ + NADH + Acetate in the d0. Acetaldehyde:NAD+ oxidoreductase (EC 1.2.1.5, 1.2.1.3), no gene assigned.
- ATP + CoA + Acetate -> PPi + H+ + AMP + Acetyl-CoA in the d0. Acetate:CoA ligase (AMP-forming) (EC 6.2.1.1), no gene assigned.
- NAD + H2O + Acetaldehyde -> 2 H+ + NADH + Acetate in the m0. Acetaldehyde:NAD+ oxidoreductase (EC 1.2.1.5, 1.2.1.3), no gene assigned.
- NAD + Ethanol <-> H+ + NADH + Acetaldehyde in the cytosol. Ethanol:NAD+ oxidoreductase (EC 1.1.1.71, 1.1.1.1), no gene assigned.
- H2O + NAD + Acetaldehyde -> 2 H+ + NADH + Acetate in the cytosol. Acetaldehyde:NAD+ oxidoreductase (EC 1.2.1.5, 1.2.1.3), no gene assigned.
- Glyceraldehyde3-phosphate <-> Glycerone-phosphate in the m0. D-glyceraldehyde-3-phosphate aldose-ketose-isomerase_m0 (EC 5.3.1.1), no gene assigned.
- NAD + Phosphate + Glyceraldehyde3-phosphate <-> H+ + NADH + 1,3-Bisphospho-D-glycerate in the m0. D-Glyceraldehyde-3-phosphate:NAD+ oxidoreductase(phosphorylating) (EC 1.2.1.12, 1.2.1.59), no gene assigned.
- Phosphate + NAD + Glyceraldehyde3-phosphate <-> H+ + NADH + 1,3-Bisphospho-D-glycerate in the n0. D-Glyceraldehyde-3-phosphate:NAD+ oxidoreductase(phosphorylating) (EC 1.2.1.12, 1.2.1.59), no gene assigned.
- 2-Phospho-D-glycerate <-> 3-Phosphoglycerate in the cytosol. 2-Phospho-D-glycerate 2,3-phosphomutase (EC 5.4.2.1, 5.4.2.12, 5.4.2.11), no gene assigned.
- ATP + 3-Phosphoglycerate <-> ADP + 1,3-Bisphospho-D-glycerate in the cytosol. ATP:3-phospho-D-glycerate 1-phosphotransferase (EC 2.7.2.3), no gene assigned.
- Phosphate + NAD + Glyceraldehyde3-phosphate <-> H+ + NADH + 1,3-Bisphospho-D-glycerate in the cytosol. D-Glyceraldehyde-3-phosphate:NAD+ oxidoreductase(phosphorylating) (EC 1.2.1.12, 1.2.1.59), no gene assigned.
- 2-Phospho-D-glycerate <-> 3-Phosphoglycerate in the d0. 2-Phospho-D-glycerate 2,3-phosphomutase (EC 5.4.2.1, 5.4.2.12, 5.4.2.11), encoded by G_LOC102578340.
- 3-Phosphoglycerate + ATP <-> ADP + 1,3-Bisphospho-D-glycerate in the d0. ATP:3-phospho-D-glycerate 1-phosphotransferase (EC 2.7.2.3), no gene assigned.
- Phosphate + NAD + Glyceraldehyde3-phosphate <-> H+ + NADH + 1,3-Bisphospho-D-glycerate in the d0. D-Glyceraldehyde-3-phosphate:NAD+ oxidoreductase(phosphorylating) (EC 1.2.1.12, 1.2.1.59), no gene assigned.
- Phosphate + NADP + Glyceraldehyde3-phosphate <-> H+ + NADPH + 1,3-Bisphospho-D-glycerate in the d0. D-Glyceraldehyde-3-phosphate:NADP+ oxidoreductase(phosphorylating) (EC 1.2.1.13, 1.2.1.59), no gene assigned.
- ATP + beta-D-Glucose -> H+ + ADP + beta-D-Glucose 6-phosphate in the m0. ATP:beta-D-glucose 6-phosphotransferase_m0 (EC 2.7.1.1, 2.7.1.2), no gene assigned.
- beta-D-Glucose 6-phosphate <-> D-fructose-6-phosphate in the d0. beta-D-Glucose 6-phosphate ketol-isomerase (EC 5.3.1.9), encoded by G_GPI.
- ATP + ALPHA-D-GLUCOSE -> H+ + ADP + 6-O-phosphonato-alpha-D-glucopyranose in the m0. ATP:alpha-D-glucose 6-phosphotransferase (EC 2.7.1.1, 2.7.1.2), no gene assigned.
- Glucose-1-phosphate <-> 6-O-phosphonato-alpha-D-glucopyranose in the cytosol. phosphoglucose mutase (EC 5.4.2.2), no gene assigned.
- H2O + 6-O-phosphonato-alpha-D-glucopyranose <-> Phosphate + ALPHA-D-GLUCOSE in the cytosol. alpha-D-Glucose 6-phosphate phosphohydrolase (EC 3.1.3.9), no gene assigned.
- 6-O-phosphonato-alpha-D-glucopyranose <-> 6-O-phosphonato-beta-D-fructofuranose in the cytosol. alpha-D-Glucose 6-phosphate ketol-isomerase (EC 5.3.1.9), encoded by G_GPI.
- ATP + 6-O-phosphonato-beta-D-fructofuranose -> H+ + ADP + 1,6-di-O-phosphonato-beta-D-fructofuranose in the cytosol. ATP:D-fructose-6-phosphate 1-phosphotransferase (EC 2.7.1.11), no gene assigned.
- 1,6-di-O-phosphonato-beta-D-fructofuranose <-> Glycerone-phosphate + Glyceraldehyde3-phosphate in the cytosol. beta-D-fructose-1,6-bisphosphate D-glyceraldehyde-3-phosphate-lyase (glycerone-phosphate-forming) (EC 4.1.2.13), no gene assigned.
- Glyceraldehyde3-phosphate <-> Glycerone-phosphate in the cytosol. D-glyceraldehyde-3-phosphate aldose-ketose-isomerase (EC 5.3.1.1), no gene assigned.
- H2O + NADP + Glyceraldehyde3-phosphate -> 2 H+ + NADPH + 3-Phosphoglycerate in the cytosol. D-glyceraldehyde 3-phosphate:NADP+ oxidoreductase (EC 1.2.1.9), no gene assigned.
- H2O + 1,6-di-O-phosphonato-beta-D-fructofuranose <-> Phosphate + 6-O-phosphonato-beta-D-fructofuranose in the cytosol. beta-D-Fructose 1,6-bisphosphate 1-phosphohydrolase (EC 3.1.3.11), no gene assigned.
- 6-O-phosphonato-alpha-D-glucopyranose <-> beta-D-Glucose 6-phosphate in the cytosol. glucose-6-phosphate isomerase, putative (EC 5.1.3.15), no gene assigned.
- beta-D-Glucose 6-phosphate <-> D-fructose-6-phosphate in the cytosol. beta-D-Glucose 6-phosphate ketol-isomerase (EC 5.3.1.9), encoded by G_GPI.
- Glucose-1-phosphate <-> 6-O-phosphonato-alpha-D-glucopyranose in the d0. phosphoglucose mutase_d0 (EC 5.4.2.2), no gene assigned.
- H2O + 6-O-phosphonato-alpha-D-glucopyranose <-> Phosphate + ALPHA-D-GLUCOSE in the d0. alpha-D-Glucose 6-phosphate phosphohydrolase (EC 3.1.3.9), no gene assigned.
- 6-O-phosphonato-alpha-D-glucopyranose <-> 6-O-phosphonato-beta-D-fructofuranose in the d0. alpha-D-Glucose 6-phosphate ketol-isomerase_d0 (EC 5.3.1.9), encoded by G_GPI.
- ATP + 6-O-phosphonato-beta-D-fructofuranose -> H+ + ADP + 1,6-di-O-phosphonato-beta-D-fructofuranose in the d0. ATP:D-fructose-6-phosphate 1-phosphotransferase_d0 (EC 2.7.1.11), no gene assigned.
- 1,6-di-O-phosphonato-beta-D-fructofuranose <-> Glycerone-phosphate + Glyceraldehyde3-phosphate in the d0. beta-D-fructose-1,6-bisphosphate D-glyceraldehyde-3-phosphate-lyase (glycerone-phosphate-forming)_d0 (EC 4.1.2.13), no gene assigned.
- Glyceraldehyde3-phosphate <-> Glycerone-phosphate in the d0. D-glyceraldehyde-3-phosphate aldose-ketose-isomerase_d0 (EC 5.3.1.1), no gene assigned.
- H2O + 1,6-di-O-phosphonato-beta-D-fructofuranose <-> Phosphate + 6-O-phosphonato-beta-D-fructofuranose in the d0. beta-D-Fructose 1,6-bisphosphate 1-phosphohydrolase_d0 (EC 3.1.3.11), no gene assigned.

Genes: G_LOC102578340, G_GPI